Pentose phosphate pathway in Salmonella enterica subsp. enterica serovar Typhi str. CT18
Subsystem of KBase model GCF_000195995.1, a genome-scale metabolic model of Salmonella enterica subsp. enterica serovar Typhi str. CT18. It holds 17 reactions and 24 genes.
The model file names no subsystems; reactions are grouped by the subsystem or pathway that their identifiers have in BiGG, VMH, KEGG or MetaCyc, so a group may be only a fragment of its pathway.

1. ATP:D-ribose 5-phosphotransferase, EC 2.7.1.15
   ATP + D-Ribose <-> ADP + H+ + ribose-5-phosphate  (cytosol)
   Genes: STY3892 and STY3989
   KEGG R01051

2. D-ribose-5-phosphate aldose-ketose-isomerase, EC 5.3.1.6
   ribose-5-phosphate <-> D-Ribulose5-phosphate  (cytosol)
   Genes: STY3219
   KEGG R01056

3. D-Ribulose-5-phosphate 3-epimerase, EC 5.1.3.1
   D-Ribulose5-phosphate <-> D-Xylulose5-phosphate  (cytosol)
   Genes: STY3790 and STY4313
   KEGG R01529

4. Sedoheptulose-7-phosphate:D-glyceraldehyde-3-phosphate glycolaldehyde transferase, EC 2.2.1.1
   Glyceraldehyde3-phosphate + Sedoheptulose7-phosphate <-> ribose-5-phosphate + D-Xylulose5-phosphate  (cytosol)
   Genes: (STY2711 and STY3236) or STY2570 or STY2571
   KEGG R01641

5. ATP:D-ribose-5-phosphate diphosphotransferase, EC 2.7.6.1
   ATP + ribose-5-phosphate <-> AMP + H+ + PRPP  (cytosol)
   Genes: STY1906
   KEGG R01049

6. D-Ribose 1,5-phosphomutase, EC 5.4.2.2, 5.4.2.7
   Ribose 1-phosphate <-> ribose-5-phosphate  (cytosol)
   Genes: STY4920
   KEGG R01057

7. ATP:2-dehydro-3-deoxy-D-gluconate 6-phosphotransferase, EC 2.7.1.178, 2.7.1.45
   ATP + 2-keto-3-deoxygluconate <-> ADP + H+ + 2-Keto-3-deoxy-6-phosphogluconate  (cytosol)
   Genes: STY4191
   KEGG R01541

8. 2-dehydro-3-deoxy-D-gluconate-6-phosphate D-glyceraldehyde-3-phosphate-lyase, EC 4.1.2.-, 4.1.2.14
   2-Keto-3-deoxy-6-phosphogluconate <-> Pyruvate + Glyceraldehyde3-phosphate  (cytosol)
   Genes: STY2091 and STY4786 and STY4018
   KEGG R05605

9. sedoheptulose-7-phosphate:D-glyceraldehyde-3-phosphate glyceronetransferase, EC 2.2.1.2
   Glyceraldehyde3-phosphate + Sedoheptulose7-phosphate <-> D-fructose-6-phosphate + D-Erythrose4-phosphate  (cytosol)
   Genes: STY3758 and STY2710 and STY0007
   KEGG R08575

10. 2-deoxy-D-ribose-5-phosphate acetaldehyde-lyase (D-glyceraldehyde-3-phosphate-forming), EC 4.1.2.4
   deoxyribose-5-phosphate <-> Acetaldehyde + Glyceraldehyde3-phosphate  (cytosol)
   Genes: STY4918
   KEGG R01066

11. 2-Deoxy-D-ribose 1-phosphate 1,5-phosphomutase, EC 5.4.2.7
   deoxyribose-1-phosphate <-> deoxyribose-5-phosphate  (cytosol)
   Genes: STY4920
   KEGG R02749

12. Deoxyribokinase, EC 2.7.1.15
   ADP + H+ + deoxyribose-5-phosphate <-> ATP + Thyminose  (cytosol)
   Genes: STY3892 and STY3989
   KEGG R02750

13. ATP:D-Gluconate 6-phosphotransferase, EC 2.7.1.12
   ATP + GLCN <-> ADP + H+ + 6-Phospho-D-gluconate  (cytosol)
   Genes: STY4269
   KEGG R01737

14. 6-Phospho-D-gluconate hydro-lyase(2-dehydro-3-deoxy-6-phospho-D-gluconate-forming), EC 4.2.1.12
   6-Phospho-D-gluconate -> H2O + 2-Keto-3-deoxy-6-phosphogluconate  (cytosol)
   Genes: STY2093
   KEGG R02036

15. 6-Phospho-D-gluconate:NADP+ 2-oxidoreductase (decarboxylating), EC 1.1.1.351, 1.1.1.44
   NADP + 6-Phospho-D-gluconate -> NADPH + CO2 + D-Ribulose5-phosphate  (cytosol)
   Genes: STY2290
   KEGG R01528

16. beta-D-Glucose-6-phosphate:NADP+ 1-oxoreductase, EC 1.1.1.49
   NADP + beta-D-Glucose 6-phosphate <-> NADPH + H+ + 6-phospho-D-glucono-1-5-lactone  (cytosol)
   Genes: STY2094
   KEGG R02736

17. 6-Phospho-D-glucono-1,5-lactone lactonohydrolase, EC 3.1.1.31
   H2O + 6-phospho-D-glucono-1-5-lactone -> H+ + 6-Phospho-D-gluconate  (cytosol)
   Genes: STY0818
   KEGG R02035